Two-component system - Nitratidesulfovibrio vulgaris RCH1
KEGG pathway dvg02020
Organism: Nitratidesulfovibrio vulgaris RCH1 (Prokaryotes > Bacteria > Thermodesulfobacteriota > Nitratidesulfovibrio)
Genes are placed on KEGG's reference pathway by orthology. The organism may not use every step.
Class: Environmental Information Processing > Signal transduction

Interactions and regulation (reference wiring, genes placed by orthology):
Key: -> activation, -| inhibition, => induced expression, =| repressed expression, --- binding, -+- dissociation, ..> indirect effect, -/- lost interaction, ... state change.
Orthophosphate is linked to Deval_0044 [phoR] (relation type not given)
Deval_0044 [phoR] -> Deval_1001 [phoB] (phosphorylation)
Potassium cation -> Deval_3080 [kdpD]
Deval_1135 [glnD] -> Deval_1134 [glnB]
Zinc cation/Lead is linked to Deval_0023 [zraS] (relation type not given)
Deval_0023 [zraS] -> Deval_0022 [zraR]/Deval_2900 [zraR] (phosphorylation)
Deval_0022 [zraR]/Deval_2900 [zraR] => Deval_0024 [zraP]
Nitrogen is linked to Deval_2707 [ntrY] (relation type not given)
Deval_2707 [ntrY] -> Deval_2710 [ntrX] (phosphorylation)
Deval_2710 [ntrX] => Deval_1362 [nifA]/Deval_3242 [nifA]
Deval_2733 [glnG] => Deval_1159 [glnA]/Deval_0030 [glnA]
the complex of Deval_1700 [cheA]/Deval_1352 [cheA]/Deval_1924 [cheA] + Deval_0195 [mcp] group (Deval_0195 [mcp], Deval_0206 [mcp], Deval_1885 [mcp], Deval_2805 [mcp], Deval_0311 [mcp], Deval_2847 [mcp], Deval_2140 [mcp], Deval_2939 [mcp], Deval_1339 [mcp], Deval_2147 [mcp], Deval_1350 [mcp], Deval_0543 [mcp], Deval_0558 [mcp], Deval_0590 [mcp], Deval_1423 [mcp], Deval_1438 [mcp], Deval_0614 [mcp], Deval_0644 [mcp], Deval_1449 [mcp], Deval_2387 [mcp], Deval_2529 [mcp], Deval_0047 [mcp]) + Deval_0544 [cheW] group (Deval_0544 [cheW], Deval_1402 [cheW], Deval_1351 [cheW], Deval_1926 [cheW]) -> Deval_1701 [cheY] group (Deval_1701 [cheY], Deval_2560 [cheY], Deval_1860 [cheY], Deval_2984 [cheY], Deval_1925 [cheY]); Deval_1698 [cheB]/Deval_1930 [cheB]/Deval_0411 [cheBR]; Deval_0084 [cheV]/Deval_0917 [cheV]/Deval_0597 [cheV] (phosphorylation)
Deval_1698 [cheB]/Deval_1930 [cheB]/Deval_0411 [cheBR] -| Deval_0195 [mcp] group (demethylation)
Deval_1928 [cheR]/Deval_1699 [cheR]/Deval_0411 [cheBR] -> Deval_0195 [mcp] group (methylation)
Deval_0165 [regA] => Deval_1486 [CYC]; Deval_1362 [nifA]/Deval_3242 [nifA]; Deval_3026 [cydA]; Deval_3025 [cydB]
Deval_2116 [two-component system, sensor histidine kinase] -> Deval_1867 [hptB] (phosphorylation)
Deval_0481 [flgM] -| Deval_2985 [fliA]

Genes:
Deval_0044: multi-sensor signal transduction histidine kinase [K07636; EC 2.7.13.3]
Deval_1001: two component transcriptional regulator, winged helix family [K07657]
Deval_2284: phosphate binding protein [K02040]
Deval_2458: phosphate binding protein [K02040]
Deval_1823: protease Do [K04771; EC 3.4.21.107]
Deval_0399: efflux transporter, RND family, MFP subunit [K07799]
Deval_1850: flagellin domain protein [K02406]
Deval_2723: flagellin domain protein [K02406]
Deval_2260: flagellin domain protein [K02406]
Deval_1934: flagellin domain protein [K02406]
Deval_2985: RNA polymerase, sigma 28 subunit, FliA/WhiG subfamily [K02405]
Deval_0078: MotA/TolQ/ExbB proton channel [K02556]
Deval_2407: flagellar motor protein MotA [K02556]
Deval_2075: MotA/TolQ/ExbB proton channel [K02556]
Deval_0586: MotA/TolQ/ExbB proton channel [K02556]
Deval_3080: osmosensitive K channel signal transduction histidine kinase, sensor subunit KdpD [K07646; EC 2.7.13.3]
Deval_3083: potassium-transporting ATPase, A subunit [K01546]
Deval_3082: K+-transporting ATPase, B subunit [K01547; EC 7.2.2.6]
Deval_3081: potassium-transporting ATPase, C subunit [K01548]
Deval_2097: chromosomal replication initiator protein DnaA [K02313]
Deval_0033: Chromosomal replication initiator DnaA domain protein [K02313]
Deval_0479: carbon storage regulator, CsrA [K03563]
Deval_1965: Flp/Fap pilin component [K02651]
Deval_1966: Flp/Fap pilin component [K02651]
Deval_1968: Flp pilus assembly protein CpaB [K02279]
Deval_1969: type II and III secretion system protein [K02280]
Deval_1971: response regulator receiver protein [K02282]
Deval_1972: type II secretion system protein E [K02283; EC 7.4.2.8]
Deval_1973: Type II secretion system F domain protein [K12510]
Deval_1974: Type II secretion system F domain protein [K12511]
Deval_1135: UTP-GlnB uridylyltransferase, GlnD [K00990; EC 2.7.7.59]
Deval_1134: nitrogen regulatory protein P-II [K04751]
Deval_2733: PAS modulated sigma54 specific transcriptional regulator, Fis family [K07712]
Deval_1159: glutamine synthetase catalytic region [K01915; EC 6.3.1.2]
Deval_0030: glutamine synthetase, type I [K01915; EC 6.3.1.2]
Deval_2707: multi-sensor signal transduction histidine kinase [K13598; EC 2.7.13.3]
Deval_2710: two component, sigma54 specific, transcriptional regulator, Fis family [K13599]
Deval_1362: transcriptional regulator, NifA subfamily, Fis Family [K02584]
Deval_3242: transcriptional regulator, NifA subfamily, Fis Family [K02584]
Deval_0023: signal transduction histidine kinase, nitrogen specific, NtrB [K07709; EC 2.7.13.3]
Deval_0022: two component, sigma54 specific, transcriptional regulator, Fis family [K07713]
Deval_2900: PAS modulated sigma54 specific transcriptional regulator, Fis family [K07713]
Deval_0024: zinc resistance-associated protein [K07803]
Deval_0623: two component, sigma54 specific, transcriptional regulator, Fis family [K07714]
Deval_0144: two component, sigma54 specific, transcriptional regulator, Fis family [K07714]
Deval_2730: sigma54 specific transcriptional regulator, Fis family [K07714]
Deval_1964: two component, sigma54 specific, transcriptional regulator, Fis family [K07714]
Deval_1664: RNA polymerase, sigma 54 subunit, RpoN [K03092]
Deval_1392: hydrogenase (NiFe) small subunit HydA [K06282; EC 1.12.99.6]
Deval_1391: nickel-dependent hydrogenase large subunit [K06281; EC 1.12.99.6]
Deval_1928: MCP methyltransferase, CheR-type [K00575; EC 2.1.1.80]
Deval_1699: MCP methyltransferase, CheR-type [K00575; EC 2.1.1.80]
Deval_0411: signal transduction histidine kinase with CheB and CheR activity [K13924; EC 2.1.1.80, 3.1.1.61]
Deval_0195: methyl-accepting chemotaxis sensory transducer [K03406]
Deval_0206: methyl-accepting chemotaxis sensory transducer [K03406]
Deval_1885: methyl-accepting chemotaxis sensory transducer [K03406]
Deval_2805: methyl-accepting chemotaxis sensory transducer with Cache sensor [K03406]
Deval_0311: methyl-accepting chemotaxis sensory transducer with Cache sensor [K03406]
Deval_2847: methyl-accepting chemotaxis sensory transducer [K03406]
Deval_2140: methyl-accepting chemotaxis sensory transducer with Cache sensor [K03406]
Deval_2939: methyl-accepting chemotaxis sensory transducer with Pas/Pac sensor [K03406]
Deval_1339: methyl-accepting chemotaxis sensory transducer [K03406]
Deval_2147: methyl-accepting chemotaxis sensory transducer [K03406]
Deval_1350: methyl-accepting chemotaxis sensory transducer [K03406]
Deval_0543: methyl-accepting chemotaxis sensory transducer [K03406]
Deval_0558: methyl-accepting chemotaxis sensory transducer with Cache sensor [K03406]
Deval_0590: methyl-accepting chemotaxis sensory transducer with Cache sensor [K03406]
Deval_1423: methyl-accepting chemotaxis sensory transducer with Pas/Pac sensor [K03406]
Deval_1438: methyl-accepting chemotaxis sensory transducer with Cache sensor [K03406]
Deval_0614: methyl-accepting chemotaxis sensory transducer with Pas/Pac sensor [K03406]
Deval_0644: methyl-accepting chemotaxis sensory transducer with Pas/Pac sensor [K03406]
Deval_1449: methyl-accepting chemotaxis sensory transducer with Cache sensor [K03406]
Deval_2387: methyl-accepting chemotaxis sensory transducer with Cache sensor [K03406]
Deval_2529: methyl-accepting chemotaxis sensory transducer with Cache sensor [K03406]
Deval_0047: methyl-accepting chemotaxis sensory transducer with Cache sensor [K03406]
Deval_0544: CheW protein [K03408]
Deval_1402: CheW protein [K03408]
Deval_1351: CheW protein [K03408]
Deval_1926: CheW protein [K03408]
Deval_1700: CheA signal transduction histidine kinase [K03407; EC 2.7.13.3]
Deval_1352: CheA signal transduction histidine kinase [K03407; EC 2.7.13.3]
Deval_1924: CheA signal transduction histidine kinase [K03407; EC 2.7.13.3]
Deval_1701: response regulator receiver protein [K03413]
Deval_2560: response regulator receiver protein [K03413]
Deval_1860: response regulator receiver protein [K03413]
Deval_2984: response regulator receiver protein [K03413]
Deval_1925: response regulator receiver protein [K03413]
Deval_1698: response regulator receiver modulated CheB methylesterase [K03412; EC 3.1.1.61, 3.5.1.44]
Deval_1930: response regulator receiver modulated CheB methylesterase [K03412; EC 3.1.1.61, 3.5.1.44]
Deval_0084: response regulator receiver modulated CheW protein [K03415]
Deval_0917: response regulator receiver modulated CheW protein [K03415]
Deval_0597: response regulator receiver modulated CheW protein [K03415]
Deval_1979: signal transduction histidine kinase, nitrogen specific, NtrB [K13587; EC 2.7.13.3]
Deval_0650: TRAP dicarboxylate transporter, DctM subunit [K11690]
Deval_2674: sigma54 specific transcriptional regulator, Fis family [K10941]
Deval_2875: transcriptional regulator, Crp/Fnr family [K10914]
Deval_0165: response regulator receiver protein [K15012]
Deval_1486: cytochrome c class I [K08738]
Deval_3026: cytochrome bd ubiquinol oxidase subunit I [K00425; EC 7.1.1.7]
Deval_3025: cytochrome d ubiquinol oxidase, subunit II [K00426; EC 7.1.1.7]
Deval_2861: outer membrane efflux protein [K12340]
Deval_3129: polysaccharide export protein, PEP-CTERM sytem-associated [K01991]
Deval_2116: integral membrane sensor hybrid histidine kinase [K20974; EC 2.7.13.3]
Deval_1867: Hpt domain protein [K20976]
Deval_0481: Anti-sigma-28 factor FlgM family protein [K02398]
